# Carbon fixation in photosynthetic organisms - Enterobacter hormaechei NCTC 9394
KEGG pathway eclo00710
Organism: Enterobacter hormaechei NCTC 9394 (Prokaryotes > Bacteria > Enterobacteria > Enterobacter)
The steps and any description are KEGG's general ones. This genome's genes are matched to them by orthology.
Class: Metabolism > Energy metabolism

[CAM (Crassulacean acid metabolism), dark (module M00168, complete in this genome)]
1. Phosphoenolpyruvate + CO2 => Oxaloacetate. Orthophosphate + Oxaloacetate <=> H2O + Phosphoenolpyruvate + CO2 (R00345, EC 4.1.1.31). Catalysed by phosphoenolpyruvate carboxylase: ENC_01070.
2. Oxaloacetate => (S)-Malate. (S)-Malate + NAD+ <=> Oxaloacetate + NADH + H+ (R00342, EC 1.1.1.37). Catalysed by malate dehydrogenase: ENC_34800.

[Reductive pentose phosphate cycle (Calvin cycle) (module M00165, partly present)]
1. CO2 + D-Ribulose 1,5-bisphosphate => 3-Phospho-D-glycerate. Reaction R00024. No gene is listed for this step.
2. 3-Phospho-D-glycerate => 3-Phospho-D-glyceroyl phosphate. ATP + 3-Phospho-D-glycerate <=> ADP + 3-Phospho-D-glyceroyl phosphate (R01512, EC 2.7.2.3). Catalysed by phosphoglycerate kinase: ENC_31600.
3. 3-Phospho-D-glyceroyl phosphate => D-Glyceraldehyde 3-phosphate. D-Glyceraldehyde 3-phosphate + Orthophosphate + NAD+ <=> 3-Phospho-D-glyceroyl phosphate + NADH + H+ (R01061, EC 1.2.1.12). Catalysed by glyceraldehyde 3-phosphate dehydrogenase (phosphorylating): ENC_07150, ENC_14760.
4. D-Glyceraldehyde 3-phosphate <=> Glycerone phosphate (R01015, EC 5.3.1.1). Catalysed by triosephosphate isomerase (TIM): ENC_00810.
5. D-Glyceraldehyde 3-phosphate + Glycerone phosphate => D-Fructose 1,6-bisphosphate. D-Fructose 1,6-bisphosphate <=> Glycerone phosphate + D-Glyceraldehyde 3-phosphate (R01068, EC 4.1.2.13). Catalysed by fructose-bisphosphate aldolase, class II: ENC_05120; fructose-bisphosphate aldolase, class I: ENC_40640.
6. D-Fructose 1,6-bisphosphate => D-Fructose 6-phosphate. D-Fructose 1,6-bisphosphate + H2O <=> D-Fructose 6-phosphate + Orthophosphate (R00762, EC 3.1.3.11). Catalysed by fructose-1,6-bisphosphatase II: ENC_00850; fructose-1,6-bisphosphatase I: ENC_43400.
7. D-Fructose 6-phosphate + D-Glyceraldehyde 3-phosphate <=> D-Erythrose 4-phosphate + D-Xylulose 5-phosphate (R01067, EC 2.2.1.1). Catalysed by transketolase: ENC_31720, ENC_38200, ENC_39120, ENC_39130.
8. D-Erythrose 4-phosphate + Glycerone phosphate => Sedoheptulose 1,7-bisphosphate. Sedoheptulose 1,7-bisphosphate <=> Glycerone phosphate + D-Erythrose 4-phosphate (R01829, EC 4.1.2.13). Catalysed by fructose-bisphosphate aldolase, class II: ENC_05120; fructose-bisphosphate aldolase, class I: ENC_40640.
9. From the product of step 7: D-Erythrose 4-phosphate + D-Fructose 6-phosphate => Sedoheptulose 7-phosphate + D-Glyceraldehyde 3-phosphate. Sedoheptulose 7-phosphate + D-Glyceraldehyde 3-phosphate <=> D-Erythrose 4-phosphate + D-Fructose 6-phosphate (R08575, EC 2.2.1.2). Catalysed by transaldolase: ENC_38210, ENC_45320.
10. From the product of step 8: Sedoheptulose 1,7-bisphosphate => Sedoheptulose 7-phosphate. Reaction R01845. No gene is listed for this step.
11. Sedoheptulose 7-phosphate + D-Glyceraldehyde 3-phosphate <=> D-Ribose 5-phosphate + D-Xylulose 5-phosphate (R01641, EC 2.2.1.1). Catalysed by transketolase: ENC_31720, ENC_38200, ENC_39120, ENC_39130.
12. D-Ribose 5-phosphate <=> D-Ribulose 5-phosphate (R01056, EC 5.3.1.6). Catalysed by ribose 5-phosphate isomerase A: ENC_31530; ribose 5-phosphate isomerase B: ENC_05240.
13. From the product of step 11: D-Xylulose 5-phosphate => D-Ribulose 5-phosphate. D-Ribulose 5-phosphate <=> D-Xylulose 5-phosphate (R01529, EC 5.1.3.1). Catalysed by ribulose-phosphate 3-epimerase: ENC_25830.
14. D-Ribulose 5-phosphate => D-Ribulose 1,5-bisphosphate. Reaction R01523. No gene is listed for this step.

[Further reactions]
Oxaloacetate => Phosphoenolpyruvate. ATP + Oxaloacetate <=> ADP + Phosphoenolpyruvate + CO2 (R00341, EC 4.1.1.49). Catalysed by phosphoenolpyruvate carboxykinase (ATP): ENC_26030.
(S)-Malate <=> Pyruvate + CO2. (S)-Malate + NADP+ <=> Pyruvate + CO2 + NADPH + H+ (R00216, EC 1.1.1.40). Catalysed by malate dehydrogenase (oxaloacetate-decarboxylating)(NADP+): ENC_38220.

[Modules complete in this genome]
CAM (Crassulacean acid metabolism), dark (M00168)
